Purine catabolism in Escherichia coli P0298942 11
Subsystem of AGORA2 Escherichia coli P0298942 11, a genome-scale metabolic model of Escherichia coli P0298942 11, version 2.01. It holds 15 reactions and 16 genes.

- 5-amino-1-(5-phospho-D-ribosyl)imidazole-4-carboxylate + H+ => 5-amino-1-(5-phospho-D-ribosyl)imidazole + CO2 in the cytosol. 5aizc decarboxylase (EC 4.1.1.21), encoded by (ECP029894211_RS19720 and ECP029894211_RS19715) or ECP029894211_RS19720 or ECP029894211_RS19715. MetaNetX MNXR81638.
- Adenosine + H2O + H+ => Inosine + Ammonium in the cytosol. Adenosine Deaminase (EC 3.5.4.4), encoded by ECP029894211_RS14265. Rhea 24411; KEGG R01560; MetaNetX MNXR95432.
- Inosine + phosphate <=> Hypoxanthine + alpha-D-Ribose 1-phosphate in the cytosol. Purine-Nucleoside Phosphorylase (Inosine) (EC 2.4.2.1, 2.4.2.15), encoded by ECP029894211_RS00170. Rhea 27649; KEGG R01863; MetaNetX MNXR103347.
- Deoxyinosine + phosphate <=> 2-Deoxy-D-ribose 1-phosphate + Hypoxanthine in the cytosol. Purine-Nucleoside Phosphorylase (Deoxyinosine) (EC 2.4.2.1, 2.4.2.4), encoded by ECP029894211_RS00170. Rhea 27753; KEGG R02748; MetaNetX MNXR103348.
- 2-deoxyadenosine + phosphate <=> 2-Deoxy-D-ribose 1-phosphate + Adenine in the cytosol. Purine-Nucleoside Phosphorylase (Deoxyadenosine) (EC 2.4.2.1), encoded by ECP029894211_RS00170. Rhea 27745; KEGG R02557; MetaNetX MNXR103344.
- Deoxyguanosine + phosphate <=> 2-Deoxy-D-ribose 1-phosphate + Guanine in the cytosol. Purine-Nucleoside Phosphorylase (Deoxyguanosine) (EC 2.4.2.1, 2.4.2.4), encoded by ECP029894211_RS00170. Rhea 27741; KEGG R01969; MetaNetX MNXR103346.
- Guanine + H2O + H+ => Ammonium + Xanthine in the cytosol. Guanine Deaminase (EC 3.5.4.3), encoded by ECP029894211_RS08220. Rhea 14668; KEGG R01676; MetaNetX MNXR100464.
- Diphosphate + Xanthosine 5-phosphate <=> 5-Phospho-alpha-D-ribose 1-diphosphate + Xanthine in the cytosol. Xanthine phosphoribosyltransferase, reversible (EC 2.4.2.22, 2.4.2.8), encoded by ECP029894211_RS21670 or ECP029894211_RS21010. MetaNetX MNXR70076.
- H2O + NAD+ + Xanthine => H+ + NADH + Urate in the cytosol. Xanthine:NAD+ Oxidoreductase (EC 1.17.1.4), encoded by ECP029894211_RS20910 or (ECP029894211_RS08325 and ECP029894211_RS08315 and ECP029894211_RS08320). MetaNetX MNXR5348.
- Guanosine + phosphate <=> Guanine + alpha-D-Ribose 1-phosphate in the cytosol. Purine-Nucleoside Phosphorylase (Guanosine) (EC 2.4.2.1, 2.4.2.15), encoded by ECP029894211_RS00170. Rhea 13236; KEGG R02147; MetaNetX MNXR103345.
- Adenosine + H2O => Adenine + D-ribose in the cytosol. adenosine hydrolase (EC 3.2.2.8), encoded by ECP029894211_RS22135 or ECP029894211_RS11485. MetaNetX MNXR68287.
- Allantoin + H2O => allantoate + H+ in the cytosol. allantoinase (EC 3.5.2.5), encoded by ECP029894211_RS19770. MetaNetX MNXR81659.
- H2O + IMP => Inosine + phosphate in the cytosol. 5-Nucleotidase (IMP) (EC 3.1.3.5, 3.1.3.99), encoded by ECP029894211_RS19920. Rhea 27721; KEGG R01126; MetaNetX MNXR102030.
- NAD+ + (-)-Ureidoglycolate => H+ + NADH + Oxalureate in the cytosol. ureidoglycolate dehydrogenase (EC 1.1.1.154), encoded by ECP029894211_RS19745. MetaNetX MNXR5296.
- NADP+ + (-)-Ureidoglycolate <=> H+ + NADPH + Oxalureate in the cytosol. (S)-urdglyc[c]:nad[c]P+ oxidoreductase (EC 1.1.1.154), encoded by ECP029894211_RS19745. MetaNetX MNXR6856.